Lactobacillus plantarum UCMA 3037 (Tjmoutinho/Lactobacillus): Arginine and proline metabolism
Organism: Lactiplantibacillus plantarum UCMA 3037
21 reactions and 17 genes.
The model file names no subsystems; reactions are grouped by the subsystem or pathway that their identifiers have in BiGG, VMH, KEGG or MetaCyc, so a group may be only a fragment of its pathway.

reaction | equation | compartment | EC | gene rule | PMID
Creatinine iminohydrolase | H2O + H+ + Creatinine <-> NH3 + N-Methylhydantoin | cytosol | 3.5.4.1, 3.5.4.21 | 1284223_._3_._peg_._666 | -
1-Pyrroline-4-hydroxy-2-carboxylate aminohydrolase (decyclizing) | NH3 + 2,5-Dioxopentanoate -> H2O + H+ + 1-Pyrroline-4-hydroxy-2-carboxylate | cytosol | 3.5.4.22 | 1284223_._3_._peg_._668 | -
gamma-glutamyl-gamma aminobutyric acid dehydrogenase | H2O + NADP + gamma-glutamyl-gamma-butyraldehyde -> NADPH + 2 H+ + gamma-Glutamyl-GABA | cytosol | 1.2.1.- | 1284223_._3_._peg_._2943 | -
N2-Acetyl-L-ornithine:2-oxoglutarate aminotransferase | 2-Oxoglutarate + N-Acetylornithine <-> L-Glutamate + 2-Acetamido-5-oxopentanoate | cytosol | 2.6.1.11 | 1284223_._3_._peg_._2848 | -
ATP:L-glutamate 5-phosphotransferase | ATP + L-Glutamate <-> ADP + L-Glutamyl 5-phosphate | cytosol | 2.7.2.11 | 1284223_._3_._peg_._2291 | -
L-glutamate-5-semialdehyde:NADP+ 5-oxidoreductase (phosphorylating) | NADPH + H+ + L-Glutamyl 5-phosphate -> NADP + Phosphate + L-Glutamate5-semialdehyde | cytosol | 1.2.1.41 | 1284223_._3_._peg_._2290 | -
L-glutamate 5-semialdehyde dehydratase (spontaneous) | L-Glutamate5-semialdehyde -> H2O + H+ + 1-Pyrroline-5-carboxylate | cytosol | - | - | -
L-Proline:NADP+ 5-oxidoreductase | NADP + L-Proline <-> NADPH + 2 H+ + 1-Pyrroline-5-carboxylate | cytosol | 1.5.1.2 | 1284223_._3_._peg_._278 | -
L-Proline:NAD+ 5-oxidoreductase | NAD + L-Proline <-> NADH + 2 H+ + 1-Pyrroline-5-carboxylate | cytosol | 1.5.1.2 | 1284223_._3_._peg_._278 | -
Acetyl-CoA:L-glutamate N-acetyltransferase | Acetyl-CoA + L-Glutamate -> CoA + H+ + N-Acetyl-L-glutamate | cytosol | 2.3.1.1 | 1284223_._3_._peg_._2846 | -
N2-Acetyl-L-ornithine:L-glutamate N-acetyltransferase | L-Glutamate + N-Acetylornithine <-> Ornithine + N-Acetyl-L-glutamate | cytosol | 2.3.1.35 | 1284223_._3_._peg_._2846 | -
L-ornithine carboxy-lyase (putrescine-forming) | Ornithine + H+ -> CO2 + Putrescine | cytosol | 4.1.1.17 | 1284223_._3_._peg_._451 | -
L-Arginine:4-aminobutanoate amidinotransferase | L-Arginine + GABA <-> Ornithine + 4-Guanidinobutanoate | cytosol | 2.1.4.1 | 1284223_._3_._peg_._2332 | -
Carbamoyl-phosphate:L-ornithine carbamoyltransferase | Ornithine + Carbamoylphosphate -> Phosphate + H+ + Citrulline | cytosol | 2.1.3.3 | 1284223_._3_._peg_._2849 | -
ATP:N-acetyl-L-glutamate 5-phosphotransferase | ATP + N-Acetyl-L-glutamate <-> ADP + n-acetylglutamyl-phosphate | cytosol | 2.7.2.8 | 1284223_._3_._peg_._2847 or 1284223_._3_._peg_._2847 | -
N-acetyl-L-glutamate-5-semialdehyde:NADP+ 5-oxidoreductase (phosphrylating) | NADPH + H+ + n-acetylglutamyl-phosphate -> NADP + Phosphate + 2-Acetamido-5-oxopentanoate | cytosol | 1.2.1.38 | 1284223_._3_._peg_._2845 | -
4-Guanidinobutanamide amidohydrolase | H2O + 4-Guanidinobutanamide -> NH3 + 4-Guanidinobutanoate | cytosol | 3.5.1.4 | 1284223_._3_._peg_._2770 | -
carbamoyl-phosphate:N2-acetyl-L-ornithine carbamoyltransferase | Carbamoylphosphate + N-Acetylornithine -> Phosphate + H+ + N-Acetyl-L-citrulline | cytosol | 2.1.3.9 | 1284223_._3_._peg_._1208 or 1284223_._3_._peg_._2331 | -
4-Aminobutyraldehyde:NAD+ oxidoreductase | H2O + NADP + 4-Aminobutanal -> NADPH + 2 H+ + GABA | cytosol | 1.2.1.3 | 1284223_._3_._peg_._2268 | -
4-aminobutanal:NAD+ 1-oxidoreductase | H2O + NAD + 4-Aminobutanal -> NADH + 2 H+ + GABA | cytosol | 1.2.1.-, 1.2.1.19, 1.2.1.3 | 1284223_._3_._peg_._2268 or 1284223_._3_._peg_._2943 | -
rxn05126 | H2O + NAD + gamma-glutamyl-gamma-butyraldehyde -> NADH + 2 H+ + gamma-Glutamyl-GABA | cytosol | 1.2.1.- | 1284223_._3_._peg_._2943 | -